EMBL GEMs Blastococcus endophyticus DSM 45413: Transport, Outer Membrane Porin
Organism: Blastococcus endophyticus DSM 45413
46 reactions and 1 gene.
The model file names no subsystems; reactions are grouped by the subsystem or pathway that their identifiers have in BiGG, VMH, KEGG or MetaCyc, so a group may be only a fragment of its pathway.

reaction | equation | compartment | EC | gene rule | PMID
3hoxpactex: 3 hydroxyphenylacetic acid transport via diffusion extracellular to periplasm | 3 Hydroxyphenylacetic acid [extracellular space] <-> 3 Hydroxyphenylacetic acid [periplasm] | several | - | WP_091941333.1 | -
3PEPTtex: LalaDgluMdap (tripeptide) transport via diffusion (extracellular to periplasm) | L-alanine-D-glutamate-meso-2,6-diaminoheptanedioate [extracellular space] <-> L-alanine-D-glutamate-meso-2,6-diaminoheptanedioate [periplasm] | several | - | - | -
ADEtex: Adenine transport via diffusion (extracellular to periplasm) | Adenine [extracellular space] <-> Adenine [periplasm] | several | - | - | -
AMPtex: AMP transport via diffusion (extracellular to periplasm) | AMP [extracellular space] <-> AMP [periplasm] | several | - | - | -
ANHGMtex: GlcNAc-anhMurNAc transport via diffusion (extracellular to periplasm) | N-Acetyl-D-glucosamine(anhydrous)N-Acetylmuramic acid [extracellular space] <-> N-Acetyl-D-glucosamine(anhydrous)N-Acetylmuramic acid [periplasm] | several | - | - | -
ASO3tex: Arsenite transport via diffusion (extracellular to periplasm) | Arsenite [extracellular space] <-> Arsenite [periplasm] | several | - | - | -
BUTSO3tex: Butanesulfonate transport via diffusion (extracellular to periplasm) | Butanesulfonate [extracellular space] <-> Butanesulfonate [periplasm] | several | - | - | -
CA2tex: Calcium (Ca+2) transport via diffusion (extracellular to periplasm) | Calcium [extracellular space] <-> Calcium [periplasm] | several | 3.6.3.8 | - | -
CITtex: Citrate transport via diffusion (extracellular to periplasm) | Citrate [extracellular space] <-> Citrate [periplasm] | several | - | - | -
CLtex: Chloride (Cl-1) transport via diffusion (extracellular to periplasm) | Chloride [extracellular space] <-> Chloride [periplasm] | several | - | - | -
CMPtex: CMP transport via diffusion (extracellular to periplasm) | CMP [extracellular space] <-> CMP [periplasm] | several | - | - | -
CU2tex: Copper (Cu+2) transport via diffusion (extracellular to periplasm) | Cu2+ [extracellular space] <-> Cu2+ [periplasm] | several | - | - | -
CUtex: Copper (Cu+1) transport via diffusion (extracellular to periplasm) | Cu+ [extracellular space] <-> Cu+ [periplasm] | several | - | - | -
CYStex: L-cysteine transport via diffusion (extracellular to periplasm) | L-Cysteine [extracellular space] <-> L-Cysteine [periplasm] | several | - | - | -
DAMPtex: DAMP transport via diffusion (extracellular to periplasm) | DAMP [extracellular space] <-> DAMP [periplasm] | several | - | - | -
DARBtex: D-arabinose transport via diffusion (extracellular to periplasm) | D Arabinose [extracellular space] <-> D Arabinose [periplasm] | several | - | WP_091941333.1 | -
DCAtex: Decanoate transport via diffusion (extracellular to periplasm) | Decanoate (n-C10:0) [extracellular space] <-> Decanoate (n-C10:0) [periplasm] | several | - | - | -
DCMPtex: DCMP transport via diffusion (extracellular to periplasm) | DCMP [extracellular space] <-> DCMP [periplasm] | several | - | - | -
DGMPtex: DGMP transport via diffusion (extracellular to periplasm) | DGMP [extracellular space] <-> DGMP [periplasm] | several | - | - | -
DGSNtex: Deoxyguanosine transport via diffusion (extracellular to periplasm) | Deoxyguanosine [extracellular space] <-> Deoxyguanosine [periplasm] | several | - | - | -
ETHSO3tex: Ethanesulfonate transport via diffusion (extracellular to periplasm) | Ethanesulfonate [extracellular space] <-> Ethanesulfonate [periplasm] | several | - | - | -
FE2tex: Iron (II) transport via diffusion (extracellular to periplasm) | Fe2+ [extracellular space] <-> Fe2+ [periplasm] | several | - | - | -
GLCtex: Glucose transport via diffusion (extracellular to periplasm) | D-Glucose [extracellular space] <-> D-Glucose [periplasm] | several | - | - | -
GMPtex: GMP transport via diffusion (extracellular to periplasm) | GMP [extracellular space] <-> GMP [periplasm] | several | - | - | -
GSNtex: Guanosine transport via diffusion (extracellular to periplasm) | Guanosine [extracellular space] <-> Guanosine [periplasm] | several | - | - | -
H2Otex: H2O transport via diffusion (extracellular to periplasm) | H2O [extracellular space] <-> H2O [periplasm] | several | - | none (spontaneous) | -
HYXNtex: Hypoxanthine transport via diffusion (extracellular to periplasm) | Hypoxanthine [extracellular space] <-> Hypoxanthine [periplasm] | several | - | - | -
IMPtex: IMP transport via diffusion (extracellular to periplasm) | IMP [extracellular space] <-> IMP [periplasm] | several | - | - | -
INSTtex: Inositol transport via diffusion (extracellular to periplasm) | Myo-Inositol [extracellular space] <-> Myo-Inositol [periplasm] | several | - | - | -
ISETACtex: Isethionate transport via diffusion (extracellular to periplasm) | Isethionic acid [extracellular space] <-> Isethionic acid [periplasm] | several | - | - | -
LYStex: L-lysine transport via diffusion (extracellular to periplasm) | L-Lysine [extracellular space] <-> L-Lysine [periplasm] | several | - | - | -
MG2tex: Magnesium (Mg+2) transport via diffusion (extracellular to periplasm) | Magnesium [extracellular space] <-> Magnesium [periplasm] | several | - | - | -
MNtex: Manganese (Mn+2) transport via diffusion (extracellular to periplasm) | Mn2+ [extracellular space] <-> Mn2+ [periplasm] | several | - | - | -
MSO3tex: Methanesulfonate transport via diffusion (extracellular to periplasm) | Methanesulfonate [extracellular space] <-> Methanesulfonate [periplasm] | several | - | - | -
NH4tex: Ammonia transport via diffusion (extracellular to periplasm) | Ammonium [extracellular space] <-> Ammonium [periplasm] | several | - | none (spontaneous) | -
NO2tex: Nitrite transport via diffusion (extracellular to periplasm) | Nitrite [extracellular space] <-> Nitrite [periplasm] | several | - | - | -
OCTAtex: Octanoate transport via diffusion (extracellular to periplasm) | Octanoate (n-C8:0) [extracellular space] <-> Octanoate (n-C8:0) [periplasm] | several | - | - | -
PROGLYtex: L-Prolinylglycine transport via diffusion (extracellular to periplasm) | L-Prolinylglycine [extracellular space] <-> L-Prolinylglycine [periplasm] | several | - | - | -
PROtex: L-proline transport via diffusion (extracellular to periplasm) | L-Proline [extracellular space] <-> L-Proline [periplasm] | several | - | - | -
RIBtex: Ribose transport via diffusion (extracellular to periplasm) | D-Ribose [extracellular space] <-> D-Ribose [periplasm] | several | - | - | -
SUCCtex: Succinate transport via diffusion (extracellular to periplasm) | Succinate [extracellular space] <-> Succinate [periplasm] | several | - | - | -
THRtex: L-threonine transport via diffusion (extracellular to periplasm) | L-Threonine [extracellular space] <-> L-Threonine [periplasm] | several | - | - | -
UMPtex: UMP transport via diffusion (extracellular to periplasm) | UMP [extracellular space] <-> UMP [periplasm] | several | - | - | -
XMPtex: XMP transport via diffusion (extracellular to periplasm) | Xanthosine 5'-phosphate [extracellular space] <-> Xanthosine 5'-phosphate [periplasm] | several | - | - | -
XTSNtex: Xanthosine transport via diffusion (extracellular to periplasm) | Xanthosine [extracellular space] <-> Xanthosine [periplasm] | several | - | - | -
Zn2tex: Zinc (Zn+2) transport via diffusion (extracellular to periplasm) | Zinc [extracellular space] <-> Zinc [periplasm] | several | - | - | -